One subsystem of EMBL GEMs Paeniclostridium sordellii CBA7122, a genome-scale metabolic model of Paeniclostridium sordellii CBA7122: 82 reactions and 64 genes.
The model file names no subsystems; reactions are grouped by the subsystem or pathway that their identifiers have in BiGG, VMH, KEGG or MetaCyc, so a group may be only a fragment of its pathway.

1. 4-amino-4-deoxychorismate synthase, EC 2.6.1.85
   Chorismate + L-Glutamine → 4-amino-4-deoxychorismate + L-Glutamate  (cytosol)
   Genes: WP_055331982.1 and WP_055331983.1

2. 4-aminobenzoate synthase, EC 4.1.3.38
   4-amino-4-deoxychorismate → 4-Aminobenzoate + H+ + Pyruvate  (cytosol)
   Genes: WP_021128334.1 or mltG [WP_021129157_1]

3. Dihydropteroate synthase, EC 2.5.1.15
   4-Aminobenzoate + 6-hydroxymethyl-dihydropterin pyrophosphate → Dihydropteroate + Diphosphate  (cytosol)
   Genes: folP [WP_054630800_1]

4. Dihydrofolate synthase, EC 6.3.2.17
   ATP + Dihydropteroate + L-Glutamate → ADP + 7,8-Dihydrofolate + H+ + Phosphate  (cytosol)
   Genes: WP_057538830.1

5. Dihydrofolate reductase, EC 1.5.1.3
   7,8-Dihydrofolate + H+ + NADPH ⇌ NADP+ + 5,6,7,8-Tetrahydrofolate  (cytosol)

6. 1-deoxy-D-xylulose 5-phosphate synthase, EC 2.2.1.7
   Glyceraldehyde 3-phosphate + H+ + Pyruvate → CO2 + 1-deoxy-D-xylulose 5-phosphate  (cytosol)
   Genes: WP_055331073.1

7. 1-deoxy-D-xylulose reductoisomerase, EC 1.1.1.267
   1-deoxy-D-xylulose 5-phosphate + H+ + NADPH → 2-C-methyl-D-erythritol 4-phosphate + NADP+  (cytosol)
   Genes: WP_057536579.1

8. 2-C-methyl-D-erythritol 4-phosphate cytidylyltransferase, EC 2.7.7.60
   2-C-methyl-D-erythritol 4-phosphate + CTP + H+ → 4-(cytidine 5'-diphospho)-2-C-methyl-D-erythritol + Diphosphate  (cytosol)
   Genes: WP_075809117.1

9. 4-(cytidine 5'-diphospho)-2-C-methyl-D-erythritol kinase, EC 2.7.1.148
   4-(cytidine 5'-diphospho)-2-C-methyl-D-erythritol + ATP → 2-phospho-4-(cytidine 5'-diphospho)-2-C-methyl-D-erythritol + ADP + H+  (cytosol)
   Genes: WP_057577087.1

10. 2-C-methyl-D-erythritol 2,4-cyclodiphosphate synthase, EC 4.6.1.12
   2-phospho-4-(cytidine 5'-diphospho)-2-C-methyl-D-erythritol → 2-C-methyl-D-erythritol 2,4-cyclodiphosphate + CMP  (cytosol)
   Genes: WP_057570590.1

11. 2C-methyl-D-erythritol 2,4 cyclodiphosphate dehydratase
   2-C-methyl-D-erythritol 2,4-cyclodiphosphate + NADH → 1-hydroxy-2-methyl-2-(E)-butenyl 4-diphosphate + H2O + NAD+  (cytosol)
   Genes: WP_021128132.1

12. 1-hydroxy-2-methyl-2-(E)-butenyl 4-diphosphate reductase (dmpp), EC 1.17.1.2
   H+ + 1-hydroxy-2-methyl-2-(E)-butenyl 4-diphosphate + NADH → Dimethylallyl diphosphate + H2O + NAD+  (cytosol)
   Genes: WP_021129734.1

13. Dimethylallyltranstransferase, EC 2.5.1.1
   Dimethylallyl diphosphate + Isopentenyl diphosphate → Geranyl diphosphate + Diphosphate  (cytosol)
   Genes: ATCC9714_RS13165 [WP_021129175_1]

14. Geranyltranstransferase, EC 2.5.1.10
   Geranyl diphosphate + Isopentenyl diphosphate → Farnesyl diphosphate + Diphosphate  (cytosol)
   Genes: ATCC9714_RS13165 [WP_021129175_1] or uppS [WP_021129297_1]

15. Octaprenyl pyrophosphate synthase, EC 2.5.1.90
   Farnesyl diphosphate + 5 Isopentenyl diphosphate → All-trans-Octaprenyl diphosphate + 5 Diphosphate  (cytosol)

16. 1,4-dihydroxy-2-naphthoate octaprenyltransferase
   1,4-Dihydroxy-2-naphthoate + All-trans-Octaprenyl diphosphate → 2-Demethylmenaquinone 8 + CO2 + H+ + Diphosphate  (cytosol)

17. S-adenosylmethione:2-demethylmenaquinone methyltransferase
   2-Demethylmenaquinone 8 + S-Adenosyl-L-methionine → S-Adenosyl-L-homocysteine + H+ + Menaquinone 8  (cytosol)
   Genes: WP_075809236.1

18. Undecaprenyl diphosphate synthase, EC 2.5.1, 2.5.1.31, 2.5.1.
   Farnesyl diphosphate + 8 Isopentenyl diphosphate → 8 Diphosphate + Undecaprenyl diphosphate  (cytosol)
   Genes: WP_021128136.1 or uppS [WP_021129297_1]

19. 1-hydroxy-2-methyl-2-(E)-butenyl 4-diphosphate reductase (ipdp), EC 1.17.1.2
   H+ + 1-hydroxy-2-methyl-2-(E)-butenyl 4-diphosphate + NADH → H2O + Isopentenyl diphosphate + NAD+  (cytosol)
   Genes: WP_021129734.1

20. Thiazole phosphate synthesis
   ATP + L-Cysteine + 1-deoxy-D-xylulose 5-phosphate + L-Tyrosine → 4-Methyl-5-(2-phosphoethyl)-thiazole + L-Alanine + AMP + CO2 + H+ + H2O + Diphosphate + 4-Hydroxy-benzyl alcohol  (cytosol)
   Genes: WP_055338980.1 or (WP_055332751.1 and WP_057535584.1)

21. Thiamine-phosphate diphosphorylase, EC 2.5.1.3
   2-Methyl-4-amino-5-hydroxymethylpyrimidine diphosphate + 4-Methyl-5-(2-phosphoethyl)-thiazole + H+ → Diphosphate + Thiamin monophosphate  (cytosol)
   Genes: thiE [WP_021128713_1]

22. Thiamine-phosphate kinase, EC 2.7.4.16
   ATP + Thiamin monophosphate → ADP + Thiamine diphosphate  (cytosol)

23. Acidphosphatase, EC 3.1.3.2
   2 H2O + Thiamine diphosphate → H+ + 2 Phosphate + Thiamin  (cytosol)

24. Thiamine kinase, EC 2.7.1.89
   ATP + Thiamin → ADP + H+ + Thiamin monophosphate  (cytosol)
   Genes: WP_057539212.1

25. Glutamyl-tRNA synthetase, EC 6.1.1.24
   ATP + L-Glutamate + TRNA (Glu) → AMP + L-Glutamyl-tRNA(Glu) + Diphosphate  (cytosol)
   Genes: WP_055330992.1

26. Glutamyl-tRNA reductase, EC 1.2.1.70
   L-Glutamyl-tRNA(Glu) + H+ + NADPH → L-Glutamate 1-semialdehyde + NADP+ + TRNA (Glu)  (cytosol)
   Genes: WP_057535541.1

27. Glutamate-1-semialdehyde aminotransferase, EC 5.4.3.8
   L-Glutamate 1-semialdehyde ⇌ 5-Amino-4-oxopentanoate  (cytosol)
   Genes: hemL [WP_054631380_1]

28. Porphobilinogen synthase, EC 4.2.1.24
   2 5-Amino-4-oxopentanoate → H+ + 2 H2O + Porphobilinogen  (cytosol)
   Genes: WP_055328173.1

29. Hydroxymethylbilane synthase, EC 4.3.1.8
   H2O + 4 Porphobilinogen → Hydroxymethylbilane + 4 Ammonium  (cytosol)
   Genes: WP_057544246.1

30. Uroporphyrinogen-III synthase, EC 4.2.1.75
   Hydroxymethylbilane → H2O + Uroporphyrinogen III  (cytosol)
   Genes: WP_057570558.1

31. Uroporphyrinogen methyltransferase, EC 2.1.1.107
   2 S-Adenosyl-L-methionine + Uroporphyrinogen III → 2 S-Adenosyl-L-homocysteine + Dihydrosirohydrochlorin + H+  (cytosol)
   Genes: WP_057570558.1

32. Sirohydrochlorin dehydrogenase (NAD), EC 1.3.1.76
   Dihydrosirohydrochlorin + NAD+ → H+ + NADH + Sirohydrochlorin  (cytosol)
   Genes: WP_055328171.1

33. Sirohydrochlorin ferrochelatase, EC 4.99.1.4
   Fe2+ + Sirohydrochlorin → 3 H+ + Siroheme  (cytosol)
   Genes: WP_055328171.1

34. 4-amino-2-methyl-5-phosphomethylpyrimidine synthetase
   5-amino-1-(5-phospho-D-ribosyl)imidazole + H2O → 4-Amino-2-methyl-5-phosphomethylpyrimidine + 2 Formate + 4 H+  (cytosol)

35. Phosphomethylpyrimidine kinase, EC 2.7.4.7
   4-Amino-2-methyl-5-phosphomethylpyrimidine + ATP → 2-Methyl-4-amino-5-hydroxymethylpyrimidine diphosphate + ADP  (cytosol)
   Genes: WP_055329132.1 or WP_055332242.1

36. Aspartate 1-decarboxylase, EC 4.1.1.15
   L-Aspartate + H+ → Beta-Alanine + CO2  (cytosol)
   Genes: WP_057542361.1

37. Pantothenate synthase, EC 6.3.2.1
   Beta-Alanine + ATP + (R)-Pantoate → AMP + H+ + (R)-Pantothenate + Diphosphate  (cytosol)
   Genes: WP_057575843.1

38. Pantothenate kinase, EC 2.7.1.33
   ATP + (R)-Pantothenate → D-4'-Phosphopantothenate + ADP + H+  (cytosol)
   Genes: udk [WP_021129154_1] or ATCC9714_RS15445 [WP_021130335_1]

39. Phosphopantothenate-cysteine ligase, EC 6.3.2.5
   D-4'-Phosphopantothenate + CTP + L-Cysteine → N-((R)-4-Phosphopantothenoyl)-L-cysteine + CMP + H+ + Diphosphate  (cytosol)
   Genes: coaBC [WP_021129215_1]

40. Phosphopantothenoylcysteine decarboxylase, EC 4.1.1.36
   N-((R)-4-Phosphopantothenoyl)-L-cysteine + H+ → CO2 + Pantetheine 4'-phosphate  (cytosol)
   Genes: coaBC [WP_021129215_1]

41. Pantetheine-phosphate adenylyltransferase, EC 2.7.7.3
   ATP + H+ + Pantetheine 4'-phosphate → Dephospho-CoA + Diphosphate  (cytosol)
   Genes: coaD [WP_021129199_1]

42. Dephospho-CoA kinase, EC 2.7.1.24
   ATP + Dephospho-CoA → ADP + CoA + H+  (cytosol)
   Genes: WP_054631844.1

43. Biotin synthase, EC 2.8.1.6
   Dethiobiotin + 2 Sulfur ⇌ Biotin + Hydrogen sulfide  (cytosol)
   Genes: WP_055332032.1

44. Biotin synthase, EC 2.8.1.6
   S-Adenosyl-L-methionine + Dethiobiotin + Sulfur → Biotin + 5'-Deoxyadenosine + H+ + L-Methionine  (cytosol)
   Genes: WP_057576080.1

45. 5'-deoxyadenosine nuclosidase
   5'-Deoxyadenosine + H2O → 5'-deoxyribose + Adenine  (cytosol)
   Genes: WP_057581430.1

46. 3,4-Dihydroxy-2-butanone-4-phosphate synthase, EC 4.1.99.12
   D-Ribulose 5-phosphate → 3,4-dihydroxy-2-butanone 4-phosphate + Formate + H+  (cytosol)
   Genes: WP_057576586.1

47. Riboflavin synthase, EC 2.5.1.78
   4-(1-D-Ribitylamino)-5-aminouracil + 3,4-dihydroxy-2-butanone 4-phosphate → 6,7-Dimethyl-8-(1-D-ribityl)lumazine + 2 H2O + Phosphate  (cytosol)
   Genes: WP_057536711.1 or (WP_057536707.1 and WP_057536711.1)

48. Riboflavin synthase, EC 2.5.1.9
   2 6,7-Dimethyl-8-(1-D-ribityl)lumazine → 4-(1-D-Ribitylamino)-5-aminouracil + Riboflavin  (cytosol)
   Genes: WP_057536707.1 or (WP_057536707.1 and WP_057536711.1)

49. Riboflavin kinase, EC 2.7.1.26
   ATP + Riboflavin → ADP + FMN + H+  (cytosol)
   Genes: WP_057535681.1

50. FMN adenylyltransferase, EC 2.7.7.2
   ATP + FMN + H+ → FAD + Diphosphate  (cytosol)
   Genes: WP_057535681.1

51. FMN reductase, EC 1.5.1.42
   FMN + H+ + NADH → Reduced FMN + NAD+  (cytosol)
   Genes: WP_075809267.1

52. FMN reductase, EC 1.5.1.39
   FMN + H+ + NADPH → Reduced FMN + NADP+  (cytosol)
   Genes: WP_057566344.1

53. Glutathione oxidoreductase, EC 1.8.1.7
   Oxidized glutathione + H+ + NADPH ⇌ 2 Reduced glutathione + NADP+  (cytosol)

54. GTP cyclohydrolase I, EC 3.5.4.16
   GTP + H2O → 2-Amino-4-hydroxy-6-(erythro-1,2,3-trihydroxypropyl)dihydropteridine triphosphate + Formate + H+  (cytosol)
   Genes: folE [WP_054630799_1]

55. Dihydroneopterin triphosphate pyrophosphatase, EC 3.6.1.67
   2-Amino-4-hydroxy-6-(erythro-1,2,3-trihydroxypropyl)dihydropteridine triphosphate + H2O → Dihydroneopterin monophosphate + H+ + Diphosphate  (cytosol)
   Genes: WP_057536503.1

56. Dihydroneopterin monophosphate dephosphorylase, EC 3.6.1.-
   Dihydroneopterin monophosphate + H2O → Dihydroneopterin + Phosphate  (cytosol)
   Genes: ATCC9714_RS00970 [WP_021130204_1] or WP_057536503.1

57. Dihydroneopterin aldolase reversible, EC 4.1.2.25
   Dihydroneopterin ⇌ 6-hydroxymethyl dihydropterin + Glycolaldehyde  (cytosol)
   Genes: fsa [WP_021126803_1]

58. 6-hydroxymethyl-dihydropterin pyrophosphokinase, EC 2.7.6.3
   6-hydroxymethyl dihydropterin + ATP → 6-hydroxymethyl-dihydropterin pyrophosphate + AMP + H+  (cytosol)
   Genes: WP_057576073.1

59. GTP cyclohydrolase II (25drapp), EC 3.5.4.25
   GTP + 3 H2O → 2,5-Diamino-6-(ribosylamino)-4-(3H)-pyrimidinone 5'-phosphate + Formate + 2 H+ + Diphosphate  (cytosol)
   Genes: WP_057576586.1

60. Diaminohydroxyphosphoribosylaminopryrimidine deaminase (25drapp), EC 3.5.4.26
   2,5-Diamino-6-(ribosylamino)-4-(3H)-pyrimidinone 5'-phosphate + H+ + H2O → 5-Amino-6-(5'-phosphoribosylamino)uracil + Ammonium  (cytosol)

61. 5-amino-6-(5-phosphoribosylamino)uracil reductase, EC 1.1.1.193
   5-Amino-6-(5'-phosphoribosylamino)uracil + H+ + NADPH → 5-Amino-6-(5'-phosphoribitylamino)uracil + NADP+  (cytosol)
   Genes: WP_057576588.1

62. Pyrimidine phosphatase, EC 3.1.3.-
   5-Amino-6-(5'-phosphoribitylamino)uracil + H2O → 4-(1-D-Ribitylamino)-5-aminouracil + Phosphate  (cytosol)

63. GTP diphosphokinase, EC 2.7.6.5
   ATP + GTP → AMP + Guanosine 3'-diphosphate 5'-triphosphate + H+  (cytosol)
   Genes: WP_021127647.1 or WP_021127769.1

64. Guanosine 3'-diphosphate 5'-triphosphate 3'-diphosphatase, EC 3.1.7.2
   Guanosine 3'-diphosphate 5'-triphosphate + H2O → GTP + Diphosphate  (cytosol)

65. Hydroxyethylthiazole kinase, EC 2.7.1.50
   4-Methyl-5-(2-hydroxyethyl)-thiazole + ATP → 4-Methyl-5-(2-phosphoethyl)-thiazole + ADP + H+  (cytosol)
   Genes: WP_057550113.1

66. Hydroxymethylpyrimidine kinase (ATP), EC 2.7.1.49
   4-Amino-5-hydroxymethyl-2-methylpyrimidine + ATP → 4-Amino-2-methyl-5-phosphomethylpyrimidine + ADP + H+  (cytosol)
   Genes: WP_055329132.1 or WP_055332242.1

67. 3-methyl-2-oxobutanoate hydroxymethyltransferase, EC 2.1.2.11
   3-Methyl-2-oxobutanoate + H2O + 5,10-Methylenetetrahydrofolate → 2-Dehydropantoate + 5,6,7,8-Tetrahydrofolate  (cytosol)
   Genes: WP_055332199.1

68. 2-dehydropantoate 2-reductase, EC 1.1.1.169
   2-Dehydropantoate + H+ + NADPH → NADP+ + (R)-Pantoate  (cytosol)

69. NAD diphosphatase, EC 3.6.1.9
   H2O + NAD+ → AMP + 2 H+ + NMN  (cytosol)
   Genes: WP_057576934.1

70. Nicotinamide-nucleotide amidase, EC 3.5.1.42
   H2O + NMN → Ammonium + Nicotinate D-ribonucleotide  (cytosol)

71. NAD kinase, EC 2.7.1.23
   ATP + NAD+ → ADP + H+ + NADP+  (cytosol)
   Genes: ATCC9714_RS01975 [WP_054631979_1]

72. NAD synthase (nh3), EC 6.3.1.5
   ATP + Deamino-NAD+ + Ammonium → AMP + H+ + NAD+ + Diphosphate  (cytosol)
   Genes: WP_057542428.1

73. Naphthoate synthase, EC 4.1.3.36
   O-Succinylbenzoyl-CoA → CoA + 1,4-Dihydroxy-2-naphthoate  (cytosol)

74. Ribosylnicotinamide kinase, EC 2.7.1.22
   ATP + N Ribosylnicotinamide C11H15N2O5 → ADP + H+ + NMN  (cytosol)
   Genes: WP_057575956.1

75. Biotin synthase
   [2Fe-2S] iron-sulfur cluster + S-Adenosyl-L-methionine + Dethiobiotin → [2Fe-1S] desulfurated iron-sulfur cluster + Biotin + 5'-Deoxyadenosine + H+ + L-Methionine  (cytosol)
   Genes: WP_057576080.1

76. ISC [2Fe-2S] regeneration
   [2Fe-1S] desulfurated iron-sulfur cluster + IscS with bound sulfur + IscU scaffold protein → 4 H+ + IscS sulfur acceptor protein + IscU with bound [2Fe-2S] cluster  (cytosol)
   Genes: nifU [WP_021128933_1] and WP_055329671.1

77. ISC Cysteine desulfuration
   L-Cysteine + IscS sulfur acceptor protein → L-Alanine + IscS with bound sulfur  (cytosol)
   Genes: WP_055329671.1

78. ISC [2Fe-2S] Transfer
   4 H+ + IscU with bound [2Fe-2S] cluster → [2Fe-2S] iron-sulfur cluster + IscU scaffold protein  (cytosol)
   Genes: nifU [WP_021128933_1] and WP_055329671.1

79. Pyridoxine 5-phosphate phosphatase, EC 3.1.3.74
   H2O + Pyridoxine 5'-phosphate → Phosphate + Pyridoxine  (cytosol)
   Genes: WP_057537132.1

80. Pyridoxine kinase, EC 2.7.1.35
   ATP + Pyridoxine → ADP + H+ + Pyridoxine 5'-phosphate  (cytosol)

81. Pyridoxal kinase, EC 2.7.1.35
   ATP + Pyridoxal → ADP + H+ + Pyridoxal 5'-phosphate  (cytosol)

82. Pyridoxal 5-phosphate phosphatase, EC 3.1.3.74
   H2O + Pyridoxal 5'-phosphate → Phosphate + Pyridoxal  (cytosol)
   Genes: WP_057537132.1

Subsystem: Cofactor and Prosthetic Group Biosynthesis